One subsystem of 1134687.230 (emmamglass/ProbioticsAndWomensHealth), a genome-scale metabolic model of Klebsiella michiganensis: 15 reactions and 20 genes.
The model file names no subsystems; reactions are grouped by the subsystem or pathway that their identifiers have in BiGG, VMH, KEGG or MetaCyc, so a group may be only a fragment of its pathway.
The model names genes by KEGG entries, such as kox:KOX_02590. These are probably homologs, not this organism's own genes.

1. D-erythrose 4-phosphate:NAD+ oxidoreductase, EC 1.2.1.72
   H2O + NAD + D-Erythrose4-phosphate ⇌ 4-Phosphoerythronate + NADH + 2 H+  (cytosol)
   Genes: kox:KOX_02590

2. 4-phospho-D-erythronate:NAD+ 2-oxidoreductase, EC 1.1.1.290
   NAD + 4-Phosphoerythronate ⇌ 2-Oxo-3-hydroxy-4-phosphobutanoate + NADH + H+  (cytosol)
   Genes: koc:AB185_15525

3. O-Phospho-4-hydroxy-L-threonine:2-oxoglutarate aminotransferase, EC 2.6.1.52
   4-(Phosphonooxy)-threonine + 2-Oxoglutarate ⇌ L-Glutamate + 2-Oxo-3-hydroxy-4-phosphobutanoate  (cytosol)
   Genes: kox:KOX_15995

4. O-Phospho-4-hydroxy-L-threonine phospho-lyase (adding water), EC 4.2.3.1
   4-(Phosphonooxy)-threonine + H2O → 4-Hydroxy-L-threonine + Phosphate  (cytosol)
   Genes: chyo:CHH_0674 or kox:KOX_10420

5. NAD-dependent threonine 4-phosphate dehydrogenase, EC 1.1.1.262
   NAD + 4-(Phosphonooxy)-threonine ⇌ 2-Amino-3-oxo-4-phosphonooxybutyrate + NADH + H+  (cytosol)
   Genes: bfz:BAU07_08960 or rhj:HZY79_12550 or koe:A225_0848

6. rxn05116
   H+ + 2-Amino-3-oxo-4-phosphonooxybutyrate → 3-Amino-2-oxopropyl phosphate + CO2  (cytosol)
   Genes: bfz:BAU07_08960 or rhj:HZY79_12550 or koe:A225_0848

7. pyridoxine 5'-phosphate synthase, EC 2.6.99.2
   1-deoxy-D-xylulose5-phosphate + 3-Amino-2-oxopropyl phosphate → 2 H2O + Phosphate + H+ + Pyridoxine phosphate  (cytosol)
   Genes: ctt:CtCNB1_0984 or kox:KOX_27535

8. 2.7.1.35 (Plastidal), EC 2.7.1.-
   Pyridoxol + ATP ⇌ Pyridoxine phosphate + ADP + H+  (cytosol)
   Genes: kox:KOX_22020 or dko:I596_2873 or kox:KOX_26865 or rsk:RSKD131_0231

9. 1.4.3.5 (Plastidal)
   O2 + Pyridoxine phosphate → Pyridoxal phosphate + H2O2  (cytosol)
   Genes: koe:A225_3281

10. Rxnbwi-11.D, EC 2.7.1.35
   Pyridoxal + ATP ⇌ Pyridoxal phosphate + ADP + H+  (cytosol)
   Genes: kox:KOX_22020 or dko:I596_2873 or kox:KOX_26865 or rsk:RSKD131_0231

11. 2.7.1.35 (Plastidal)
   PM + ATP ⇌ Pyridoxamine phosphate + ADP + H+  (cytosol)
   Genes: kox:KOX_22020 or dko:I596_2873 or kox:KOX_26865 or rsk:RSKD131_0231

12. 1.4.3.5 (Plastidal)
   H2O + O2 + Pyridoxamine phosphate → NH3 + Pyridoxal phosphate + H2O2  (cytosol)
   Genes: koe:A225_3281

13. PYRIDOXINE-4-DEHYDROGENASE-RXN, EC 1.1.1.65
   NADP + Pyridoxol ⇌ NADPH + H+ + Pyridoxal  (cytosol)
   Genes: kox:KOX_01820 or mavi:RC58_05445 or gma:AciX8_4547 or rru:Rru_A1059 or bur:Bcep18194_B2855

14. Pyridoxine:oxygen oxidoreductase (deaminating), EC 1.1.3.12, 1.4.3.5
   O2 + Pyridoxol → H2O2 + Pyridoxal  (cytosol)
   Genes: koe:A225_3281

15. Pyridoxamine:oxygen oxidoreductase (deaminating), EC 1.4.3.5
   PM + H2O + O2 → NH3 + H2O2 + Pyridoxal  (cytosol)
   Genes: koe:A225_3281

Genes: kox:KOX_02590, chyo:CHH_0674, kox:KOX_10420, bfz:BAU07_08960, rhj:HZY79_12550, koe:A225_0848, kox:KOX_22020, dko:I596_2873, kox:KOX_26865, rsk:RSKD131_0231, kox:KOX_01820, mavi:RC58_05445, gma:AciX8_4547, rru:Rru_A1059, bur:Bcep18194_B2855, koc:AB185_15525, ctt:CtCNB1_0984, kox:KOX_27535, koe:A225_3281, kox:KOX_15995

Subsystem: Vitamin B6 metabolism